Steroid hormone biosynthesis in Corynebacterium kroppenstedtii (strain DSM 44385 / CCUG 35717)
Subsystem of Path2Models BMID000000140609, a genome-scale metabolic model of Corynebacterium kroppenstedtii (strain DSM 44385 / CCUG 35717). It holds 1 reaction and 1 gene.
The model assigns no subsystems; reactions are grouped by the KEGG pathway of their KEGG reaction, so a group may be only a fragment of its pathway. Arrows are two-way because the pipeline did not curate directions.

1. Pregnanediol:NAD+ oxidoreductase, EC 1.1.1.53
   H(+) + NADH(2-) + 3beta-hydroxy-5beta-pregnan-20-one <=> Pregnanediol + NAD(+)  (intracellular)
   Genes: chcB1